One subsystem of C_beijerinckii_13821 (DriesClose/Validation-PaRMMoSaHN), a genome-scale metabolic model of an organism or community that the file does not name: 10 reactions and 11 genes.

1. glutamate racemase, EC 5.1.1.3
   L-Glutamate <-> D-Glutamate  (cytosol)
   Genes: EGBHEG_13935 or EGBHEG_22985

2. UDP-N-acetylmuramoyl-L-alanine:D-glutamate ligase(ADP-forming), EC 6.3.2.9
   ATP + D-Glutamate + UDP-N-acetylmuramoyl-L-alanine -> Phosphate + H+ + ADP + UDP-N-acetylmuramoyl-L-alanyl-D-glutamate  (cytosol)
   Genes: EGBHEG_22550

3. UDP-N-acetylmuramoyl-L-alanyl-D-glutamate:L-lysine gamma-ligase (ADP-forming), EC 6.3.2.7
   ATP + L-Lysine + UDP-N-acetylmuramoyl-L-alanyl-D-glutamate -> Phosphate + H+ + ADP + UDP-N-acetylmuramoyl-L-alanyl-D-glutamyl-L-lysine  (cytosol)
   Genes: EGBHEG_20235 or EGBHEG_21810

4. UDP-N-acetylmuramoyl-L-alanyl-D-glutamyl-L-lysine:alanyl-D-alanine ligase (ADP-forming), EC 6.3.2.10
   ATP + Ala-Ala + UDP-N-acetylmuramoyl-L-alanyl-D-glutamyl-L-lysine -> Phosphate + H+ + ADP + UDP-N-acetylmuramoyl-L-alanyl-D-glutamyl-L-lysyl-D-alanyl-D-alanine  (cytosol)
   Genes: EGBHEG_21815

5. Phosphoenolpyruvate:UDP-N-acetyl-D-glucosamine 1-carboxyvinyl-transferase, EC 2.5.1.7
   Phosphoenolpyruvate + UDP-N-acetylglucosamine -> Phosphate + UDP-N-acetylglucosamine enolpyruvate  (cytosol)
   Genes: EGBHEG_11655 or EGBHEG_24780

6. UDP-N-acetylmuramate:NADP+ oxidoreductase, EC 1.3.1.98, 1.1.1.158
   H+ + NADH + UDP-N-acetylglucosamine enolpyruvate -> NAD + UDP-MurNAc  (cytosol)
   Genes: EGBHEG_06815

7. UDP-N-acetylmuramate:L-alanine ligase (ADP-forming), EC 6.3.2.8
   ATP + L-Alanine + UDP-MurNAc -> Phosphate + H+ + ADP + UDP-N-acetylmuramoyl-L-alanine  (cytosol)
   Genes: EGBHEG_22760

8. UDP-N-acetylmuramate:NADP+ oxidoreductase, EC 1.3.1.98, 1.1.1.158
   H+ + NADPH + UDP-N-acetylglucosamine enolpyruvate -> NADP + UDP-MurNAc  (cytosol)
   Genes: EGBHEG_06815

9. D-AlanineD-Alanine ligase (ADP-forming), EC 6.3.2.4
   ATP + 2 D-Alanine -> Phosphate + H+ + ADP + Ala-Ala  (cytosol)
   Genes: EGBHEG_25850

10. UDP-N-acetylmuramoyl-L-alanyl-D-glutamyl-meso-2,6-diaminoheptanedioate:D-alanyl-D-alanine ligase(ADP-forming), EC 6.3.2.10
   ATP + Ala-Ala + UDP-N-acetylmuramoyl-L-alanyl-D-gamma-glutamyl-meso-2-6-diaminopimelate -> Phosphate + H+ + ADP + UDP-N-acetylmuramoyl-L-alanyl-D-glutamyl-6-carboxy-L-lysyl-D-alanyl- D-alanine  (cytosol)
   Genes: EGBHEG_21815

Genes: EGBHEG_13935, EGBHEG_22985, EGBHEG_11655, EGBHEG_24780, EGBHEG_25850, EGBHEG_22550, EGBHEG_20235, EGBHEG_21810, EGBHEG_06815, EGBHEG_22760, EGBHEG_21815

Subsystem: UDP-N-acetylmuramoyl-pentapeptide biosynthesis II (lysine-containing)